A KEGG organism pathway
Organism: Chryseobacterium sp. T16E-39 (Prokaryotes > Bacteria > Bacteroidota > Chryseobacterium)
Derived from the reference map by orthology, which does not show that the pathway is active here.

Genes:
* mfd (CEY12_15990): transcription-repair coupling factor [K03723; EC 5.6.2.4]
* CEY12_04790: excinuclease ABC subunit A [K03701]
* uvrA (CEY12_02615): excinuclease ABC subunit A [K03701]
* CEY12_13750: excinuclease ABC subunit B [K03702]
* CEY12_17770: excinuclease ABC subunit C [K03703]
* CEY12_19090: ATP-dependent DNA helicase [K03657; EC 5.6.2.4]
* CEY12_19455: DNA polymerase I [K02335; EC 2.7.7.7]
* CEY12_19655: DNA ligase (NAD(+)) LigA [K01972; EC 6.5.1.2]

Name of this pathway: Nucleotide excision repair - Chryseobacterium sp. T16E-39
KEGG pathway chry03420
Class: Genetic Information Processing > Replication and repair

Nucleotide excision repair (NER) is a mechanism to recognize and repair bulky DNA damage caused by compounds, environmental carcinogens, and exposure to UV-light. In humans hereditary defects in the NER pathway are linked to at least three diseases: xeroderma pigmentosum (XP), Cockayne syndrome (CS), and trichothiodystrophy (TTD). The repair of damaged DNA involves at least 30 polypeptides within two different sub-pathways of NER known as transcription-coupled repair (TCR-NER) and global genome repair (GGR-NER). TCR refers to the expedited repair of lesions located in the actively transcribed strand of genes by RNA polymerase II (RNAP II). In GGR-NER the first step of damage recognition involves XPC-hHR23B complex together with XPE complex (in prokaryotes, uvrAB complex). The following steps of GGR-NER and TCR-NER are similar.
